Shigella_2 (cgj-tang/MAMBO_MCMC_run): Limonene and pinene degradation
Organism: Shigella boydii CDC 3083-94
3 reactions and 3 genes.
The model file names no subsystems; reactions are grouped by the subsystem or pathway that their identifiers have in BiGG, VMH, KEGG or MetaCyc, so a group may be only a fragment of its pathway.

1. trans-2-Methyl-5-isopropylhexa-2,5-dienal dehydrogenase (rxn04271_c0), EC 1.2.1.-
   H2O + NAD + trans-2-Methyl-5-isopropylhexa-2,5-dienal <=> NADH + 2 H+ + trans-2-Methyl-5-isopropylhexa-2,5-dienoic acid  (cytosol_0)
   Genes: fig|344609.11.peg.4265

2. cis-2-Methyl-5-isopropylhexa-2,5-dienal dehydrogenase (rxn04270_c0), EC 1.2.1.-
   H2O + NAD + cis-2-Methyl-5-isopropylhexa-2,5-dienal <=> NADH + 2 H+ + cis-2-Methyl-5-isopropylhexa-2,5-dienoic acid  (cytosol_0)
   Genes: fig|344609.11.peg.4265

3. 3-Isopropylbut-3-enoyl-CoA thioesterase (rxn04278_c0), EC 3.1.2.-
   H2O + 3-Isopropylbut-3-enoyl-CoA <=> CoA + 2 H+ + 3-Isopropylbut-3-enoic acid  (cytosol_0)
   Genes: (fig|344609.11.peg.327) or (fig|344609.11.peg.905)

Genes: fig|344609.11.peg.4265, fig|344609.11.peg.327, fig|344609.11.peg.905